Nucleotide Salvage Pathway in Fusobacterium ulcerans ATCC 49185
Subsystem of EMBL GEMs Fusobacterium ulcerans ATCC 49185, a genome-scale metabolic model of Fusobacterium ulcerans ATCC 49185. It holds 89 reactions and 51 genes.
The model file names no subsystems; reactions are grouped by the subsystem or pathway that their identifiers have in BiGG, VMH, KEGG or MetaCyc, so a group may be only a fragment of its pathway.

1. Adenylate kinase, EC 2.7.4.3
   AMP + ATP ⇌ 2 ADP  (cytosol)
   Genes: C4N20_RS06785 [WP_005982439_1]

2. Adentylate kinase (GTP), EC 2.7.4.4
   AMP + GTP ⇌ ADP + GDP  (cytosol)
   Genes: C4N20_RS06785 [WP_005982439_1]

3. Adentylate kinase (ITP)
   AMP + ITP ⇌ ADP + IDP  (cytosol)
   Genes: C4N20_RS06785 [WP_005982439_1]

4. Adenylate cyclase, EC 4.6.1.1
   ATP → CAMP + Diphosphate  (cytosol)

5. 3',5'-cyclic-nucleotide phosphodiesterase, EC 3.1.4.53
   CAMP + H2O → AMP + H+  (cytosol)
   Genes: C4N20_RS01655 [WP_005981534_1]

6. Cytosine deaminase, EC 3.5.4.1
   Cytosine + H+ + H2O → Ammonium + Uracil  (cytosol)
   Genes: codA [WP_005977354_1]

7. Deoxyuridine phosphorylase, EC 2.4.2.4
   Deoxyuridine + Phosphate ⇌ 2-Deoxy-D-ribose 1-phosphate + Uracil  (cytosol)
   Genes: deoD [WP_005978678_1]

8. Purine-nucleoside phosphorylase (Deoxyadenosine), EC 2.4.2.1
   Deoxyadenosine + Phosphate ⇌ 2-Deoxy-D-ribose 1-phosphate + Adenine  (cytosol)
   Genes: deoD [WP_005978678_1]

9. Adenine deaminase, EC 3.5.4.2
   Adenine + H+ + H2O → Hypoxanthine + Ammonium  (cytosol)
   Genes: ade [WP_005976329_1] or C4N20_RS03830 [WP_005980694_1]

10. Hypoxanthine dehydrogenase, EC 1.17.1.4
   H2O + Hypoxanthine + Nicotinamide adenine dinucleotide → H+ + Nicotinamide adenine dinucleotide - reduced + Xanthine  (cytosol)
   Genes: C4N20_RS14810 [WP_005977215_1] or yqeC [WP_005980470_1] or C4N20_RS15350 [WP_005982309_1]

11. Xanthine dehydrogenase, EC 1.17.1.4
   H2O + Nicotinamide adenine dinucleotide + Xanthine → H+ + Nicotinamide adenine dinucleotide - reduced + Urate  (cytosol)
   Genes: C4N20_RS14810 [WP_005977215_1] or yqeC [WP_005980470_1] or C4N20_RS15350 [WP_005982309_1]

12. Xanthine phosphoribosyltransferase, EC 2.4.2.8
   5-Phospho-alpha-D-ribose 1-diphosphate + Xanthine → Diphosphate + Xanthosine 5'-phosphate  (cytosol)
   Genes: C4N20_RS14820 [WP_005977211_1]

13. 5'-nucleotidase (XMP), EC 3.1.3.5
   H2O + Xanthosine 5'-phosphate → Phosphate + Xanthosine  (cytosol)
   Genes: C4N20_RS04065 [WP_005980612_1]

14. Hypoxanthine phosphoribosyltransferase (Hypoxanthine), EC 2.4.2.8
   Hypoxanthine + 5-Phospho-alpha-D-ribose 1-diphosphate → IMP + Diphosphate  (cytosol)
   Genes: hpt [WP_005976702_1]

15. 5'-nucleotidase (IMP), EC 3.1.3.5
   H2O + IMP → Inosine + Phosphate  (cytosol)
   Genes: C4N20_RS04065 [WP_005980612_1]

16. Purine-nucleoside phosphorylase (Inosine), EC 2.4.2.15
   Inosine + Phosphate ⇌ Hypoxanthine + Alpha-D-Ribose 1-phosphate  (cytosol)

17. Purine-nucleoside phosphorylase (Adenosine), EC 2.4.2.1
   Adenosine + Phosphate ⇌ Adenine + Alpha-D-Ribose 1-phosphate  (cytosol)
   Genes: deoD [WP_005978678_1]

18. Adenine phosphoribosyltransferase, EC 2.4.2.8
   Adenine + 5-Phospho-alpha-D-ribose 1-diphosphate → AMP + Diphosphate  (cytosol)
   Genes: C4N20_RS16330 [WP_005982243_1]

19. Purine-nucleoside phosphorylase (Guanosine), EC 2.4.2.15
   Guanosine + Phosphate ⇌ Guanine + Alpha-D-Ribose 1-phosphate  (cytosol)

20. Guanine phosphoribosyltransferase, EC 2.4.2.8
   Guanine + 5-Phospho-alpha-D-ribose 1-diphosphate → GMP + Diphosphate  (cytosol)
   Genes: hpt [WP_005976702_1] or C4N20_RS16330 [WP_005982243_1]

21. Guanylate kinase (GMP:ATP), EC 2.7.4.8
   ATP + GMP ⇌ ADP + GDP  (cytosol)
   Genes: gmk [WP_005979668_1]

22. 5'-nucleotidase (GMP), EC 3.1.3.5
   GMP + H2O → Guanosine + Phosphate  (cytosol)
   Genes: C4N20_RS04065 [WP_005980612_1]

23. Guanosine kinase, EC 2.7.1.73
   ATP + Guanosine → ADP + GMP + H+  (cytosol)

24. Pyrimidine-nucleoside phosphorylase (uracil), EC 2.4.2.3
   Phosphate + Uridine ⇌ Alpha-D-Ribose 1-phosphate + Uracil  (cytosol)
   Genes: udp [WP_005978674_1]

25. Uracil phosphoribosyltransferase, EC 2.4.2.9
   5-Phospho-alpha-D-ribose 1-diphosphate + Uracil → Diphosphate + UMP  (cytosol)
   Genes: upp [WP_005981038_1]

26. 5'-nucleotidase (UMP), EC 3.1.3.5
   H2O + UMP → Phosphate + Uridine  (cytosol)
   Genes: C4N20_RS15020 [WP_005977129_1] or C4N20_RS04065 [WP_005980612_1]

27. Uridine kinase  ATPUridine, EC 2.7.1.48
   ATP + Uridine → ADP + H+ + UMP  (cytosol)
   Genes: C4N20_RS16160 [WP_005980224_1]

28. UMP kinase, EC 2.7.4.4
   ATP + UMP ⇌ ADP + UDP  (cytosol)
   Genes: cmk [WP_005979397_1] or pyrH [WP_005982455_1]

29. Uridine kinase (GTP:Uridine), EC 2.7.1.48
   GTP + Uridine → GDP + H+ + UMP  (cytosol)
   Genes: C4N20_RS16160 [WP_005980224_1]

30. Cytidylate kinase (CMP), EC 2.7.4.25
   ATP + CMP ⇌ ADP + CDP  (cytosol)
   Genes: cmk [WP_005979397_1]

31. Nucleoside-diphosphate kinase (ATP:CDP), EC 2.7.4.6
   ATP + CDP ⇌ ADP + CTP  (cytosol)
   Genes: C4N20_RS06785 [WP_005982439_1]

32. Nucleoside-triphosphatase (CTP), EC 3.6.1.5
   CTP + H2O → CDP + H+ + Phosphate  (cytosol)
   Genes: WP_005981919.1 or rsgA [WP_081583125_1]

33. Ribonucleoside-diphosphate reductase (CDP), EC 1.17.4.1
   CDP + Reduced thioredoxin → DCDP + H2O + Oxidized thioredoxin  (cytosol)
   Genes: trxA [WP_005981050_1] or C4N20_RS01385 [WP_005981642_1] or (C4N20_RS07855 [WP_005978781_1] and C4N20_RS07860 [WP_005978783_1])

34. Cytidylate kinase (dCMP), EC 2.7.4.25
   ATP + DCMP ⇌ ADP + DCDP  (cytosol)
   Genes: cmk [WP_005979397_1]

35. Nucleoside-diphosphate kinase (ATP:dCDP), EC 2.7.4.6
   ATP + DCDP ⇌ ADP + DCTP  (cytosol)
   Genes: C4N20_RS06785 [WP_005982439_1]

36. Nucleoside triphosphate pyrophosphorylase (dctp), EC 3.6.1.65
   DCTP + H2O → DCMP + H+ + Diphosphate  (cytosol)
   Genes: mazG [WP_005978584_1]

37. 5'-nucleotidase (dCMP), EC 3.1.3.89
   DCMP + H2O → Deoxycytidine + Phosphate  (cytosol)
   Genes: C4N20_RS04065 [WP_005980612_1]

38. Deoxycytidine deaminase, EC 3.5.4.5
   Deoxycytidine + H+ + H2O → Deoxyuridine + Ammonium  (cytosol)
   Genes: cdd [WP_005978676_1]

39. Nucleoside triphosphate pyrophosphorylase (ctp), EC 3.6.1.8
   CTP + H2O → CMP + H+ + Diphosphate  (cytosol)
   Genes: mazG [WP_005978584_1]

40. Ribonucleoside triphosphate reductase  CTP, EC 1.17.4.2
   CTP + Reduced thioredoxin → DCTP + H2O + Oxidized thioredoxin  (cytosol)
   Genes: nrdD [WP_005977646_1]

41. Ribonucleoside-triphosphate reductase (CTP) (flavodoxin)
   CTP + Flavodoxin (reduced) - obsolete → DCTP + H2O + Flavodoxin (oxidized) - obsolete  (cytosol)
   Genes: nrdD [WP_005977646_1] and C4N20_RS03985 [WP_005980640_1]

42. Ribonucleoside-triphosphate reductase (CTP) (flavodoxin)
   CTP + 2 Flavodoxin reduced + 2 H+ → DCTP + 2 Flavodoxin semi oxidized + H2O  (cytosol)
   Genes: nrdD [WP_005977646_1] and C4N20_RS03985 [WP_005980640_1]

43. Diguanylate cyclase
   2 GTP → 2 Diphosphate + Cyclic diguanosine monophosphate  (cytosol)
   Genes: C4N20_RS10390 [WP_005976071_1] or C4N20_RS11980 [WP_005976658_1] or C4N20_RS14420 [WP_005977356_1] or C4N20_RS13280 [WP_005977859_1] or C4N20_RS13005 [WP_005978036_1] or C4N20_RS12935 [WP_005978054_1] or WP_005978791.1 or C4N20_RS08545 [WP_005979044_1] or C4N20_RS05200 [WP_005979638_1] or C4N20_RS05215 [WP_005979640_1] or C4N20_RS04615 [WP_005980405_1] or C4N20_RS03665 [WP_005980763_1] or C4N20_RS06490 [WP_005982373_1] or C4N20_RS06575 [WP_005982405_1] or C4N20_RS08610 [WP_008698289_1]

44. GTP amine hydrolysis (spontaneous)
   GTP + H+ + H2O → Ammonium + XTP  (cytosol)
   Genes: none (spontaneous)

45. Nucleoside triphosphate pyrophosphorylase (xtp), EC 3.6.1.66
   H2O + XTP → H+ + Diphosphate + Xanthosine 5'-phosphate  (cytosol)
   Genes: C4N20_RS02265 [WP_005981291_1]

46. Linear diguanylate phosphodiesterase
   H2O + 5-Phosphoguanylyl(3->5)guanosine → 2 GMP + H+  (cytosol)

47. Nucleoside-diphosphate kinase (ATP:GDP), EC 2.7.4.6
   ATP + GDP ⇌ ADP + GTP  (cytosol)
   Genes: C4N20_RS06785 [WP_005982439_1]

48. Nucleoside-diphosphate kinase (ATP:UDP), EC 2.7.4.6
   ATP + UDP ⇌ ADP + UTP  (cytosol)
   Genes: C4N20_RS06785 [WP_005982439_1]

49. Nucleoside triphosphate pyrophosphorylase (utp), EC 3.6.1.8
   H2O + UTP → H+ + Diphosphate + UMP  (cytosol)
   Genes: mazG [WP_005978584_1]

50. Ribonucleoside triphosphate reductase  UTP, EC 1.17.4.2
   Reduced thioredoxin + UTP → DUTP + H2O + Oxidized thioredoxin  (cytosol)
   Genes: nrdD [WP_005977646_1]

51. DUTP diphosphatase, EC 3.6.1.23
   DUTP + H2O → DUMP + H+ + Diphosphate  (cytosol)
   Genes: dut [WP_005981081_1]

52. 5'-nucleotidase (dUMP), EC 3.1.3.89
   DUMP + H2O → Deoxyuridine + Phosphate  (cytosol)
   Genes: C4N20_RS15020 [WP_005977129_1] or C4N20_RS04065 [WP_005980612_1]

53. Thymidylate synthase, EC 2.1.1.45
   DUMP + 5,10-Methylenetetrahydrofolate → 7,8-Dihydrofolate + DTMP  (cytosol)
   Genes: thyA [WP_005978696_1]

54. DTMP kinase, EC 2.7.4.9
   ATP + DTMP ⇌ ADP + DTDP  (cytosol)
   Genes: C4N20_RS06880 [WP_005982460_1]

55. Nucleoside-diphosphate kinase (ATP:dTDP), EC 2.7.4.6
   ATP + DTDP ⇌ ADP + DTTP  (cytosol)
   Genes: C4N20_RS06785 [WP_005982439_1]

56. Nucleoside triphosphate pyrophosphorylase (dttp), EC 3.6.1.19
   DTTP + H2O → DTMP + H+ + Diphosphate  (cytosol)
   Genes: mazG [WP_005978584_1]

57. 5'-nucleotidase (dTMP), EC 3.1.3.89
   DTMP + H2O → Phosphate + Thymidine  (cytosol)
   Genes: C4N20_RS15020 [WP_005977129_1] or C4N20_RS04065 [WP_005980612_1]

58. Thymidine kinase (ATP:thymidine), EC 2.7.1.21
   ATP + Thymidine → ADP + DTMP + H+  (cytosol)

59. Uridylate kinase (dUMP), EC 2.7.4.9
   ATP + DUMP ⇌ ADP + DUDP  (cytosol)
   Genes: cmk [WP_005979397_1] or pyrH [WP_005982455_1]

60. Nucleoside-diphosphate kinase (ATP:dUDP), EC 2.7.4.6
   ATP + DUDP ⇌ ADP + DUTP  (cytosol)
   Genes: C4N20_RS06785 [WP_005982439_1]

61. Ribonucleoside-triphosphate reductase (UTP) (flavodoxin)
   UTP + Flavodoxin (reduced) - obsolete → DUTP + H2O + Flavodoxin (oxidized) - obsolete  (cytosol)
   Genes: nrdD [WP_005977646_1] and C4N20_RS03985 [WP_005980640_1]

62. Ribonucleoside-triphosphate reductase (UTP) (flavodoxin)
   2 Flavodoxin reduced + 2 H+ + UTP → DUTP + 2 Flavodoxin semi oxidized + H2O  (cytosol)
   Genes: nrdD [WP_005977646_1] and C4N20_RS03985 [WP_005980640_1]

63. Nicotinate-nucleotide adenylyltransferase, EC 2.7.7.18
   ATP + H+ + Nicotinate D-ribonucleotide ⇌ Deamino-NAD+ + Diphosphate  (cytosol)
   Genes: nadD [WP_005978298_1]

64. 5'-nucleotidase (CMP), EC 3.1.3.91
   CMP + H2O → Cytidine + Phosphate  (cytosol)
   Genes: C4N20_RS04065 [WP_005980612_1]

65. Cytidine deaminase, EC 3.5.4.5
   Cytidine + H+ + H2O → Ammonium + Uridine  (cytosol)
   Genes: cdd [WP_005978676_1]

66. Cytidine kinase (GTP), EC 2.7.1.48
   Cytidine + GTP → CMP + GDP + H+  (cytosol)
   Genes: C4N20_RS16160 [WP_005980224_1]

67. 5'-nucleotidase (AMP), EC 3.1.3.5
   AMP + H2O → Adenosine + Phosphate  (cytosol)
   Genes: C4N20_RS04065 [WP_005980612_1]

68. Adenosine kinase, EC 2.7.1.74
   Adenosine + ATP → ADP + AMP + H+  (cytosol)
   Genes: tsaE [WP_005981044_1] or C4N20_RS06785 [WP_005982439_1]

69. Nucleoside-triphosphatase (ITP), EC 3.6.1.5
   H2O + ITP → H+ + IDP + Phosphate  (cytosol)
   Genes: WP_005981919.1 or rsgA [WP_081583125_1]

70. Nucleoside-triphosphatase (GTP), EC 3.6.5.6
   GTP + H2O → GDP + H+ + Phosphate  (cytosol)
   Genes: WP_005981919.1 or rsgA [WP_081583125_1]

71. Nucleoside triphosphate pyrophosphorylase (gtp), EC 3.6.1.8
   GTP + H2O → GMP + H+ + Diphosphate  (cytosol)
   Genes: mazG [WP_005978584_1]

72. Nucleoside triphosphate pyrophosphorylase (atp), EC 3.6.1.8
   ATP + H2O → AMP + H+ + Diphosphate  (cytosol)
   Genes: mazG [WP_005978584_1]

73. Ribonucleoside-diphosphate reductase (ADP), EC 1.17.4.1
   ADP + Reduced thioredoxin → DADP + H2O + Oxidized thioredoxin  (cytosol)
   Genes: trxA [WP_005981050_1] or C4N20_RS01385 [WP_005981642_1] or (C4N20_RS07855 [WP_005978781_1] and C4N20_RS07860 [WP_005978783_1])

74. Deoxyadenylate kinase, EC 2.7.4.3
   ATP + DAMP ⇌ ADP + DADP  (cytosol)
   Genes: C4N20_RS06785 [WP_005982439_1]

75. Nucleoside-diphosphate kinase (ATP:dADP), EC 2.7.4.6
   ATP + DADP ⇌ ADP + DATP  (cytosol)
   Genes: C4N20_RS06785 [WP_005982439_1]

76. Nucleoside triphosphate pyrophosphorylase (datp), EC 3.6.1.19
   DATP + H2O → DAMP + H+ + Diphosphate  (cytosol)
   Genes: mazG [WP_005978584_1]

77. 5'-nucleotidase (dAMP), EC 3.1.3.89
   DAMP + H2O → Deoxyadenosine + Phosphate  (cytosol)
   Genes: C4N20_RS04065 [WP_005980612_1]

78. Ribonucleoside-diphosphate reductase (GDP), EC 1.17.4.1
   GDP + Reduced thioredoxin → DGDP + H2O + Oxidized thioredoxin  (cytosol)
   Genes: trxA [WP_005981050_1] or C4N20_RS01385 [WP_005981642_1] or (C4N20_RS07855 [WP_005978781_1] and C4N20_RS07860 [WP_005978783_1])

79. Deoxyguanylate kinase (dGMP:ATP), EC 2.7.4.8
   ATP + DGMP ⇌ ADP + DGDP  (cytosol)
   Genes: gmk [WP_005979668_1]

80. Nucleoside-diphosphate kinase (ATP:dGDP), EC 2.7.4.6
   ATP + DGDP ⇌ ADP + DGTP  (cytosol)
   Genes: C4N20_RS06785 [WP_005982439_1]

81. Nucleoside triphosphate pyrophosphorylase (dgtp), EC 3.6.1.19
   DGTP + H2O → DGMP + H+ + Diphosphate  (cytosol)
   Genes: mazG [WP_005978584_1]

82. 5'-nucleotidase (dGMP), EC 3.1.3.89
   DGMP + H2O → Deoxyguanosine + Phosphate  (cytosol)
   Genes: C4N20_RS04065 [WP_005980612_1]

83. Ribonucleoside-diphosphate reductase (UDP), EC 1.17.4.1
   Reduced thioredoxin + UDP → DUDP + H2O + Oxidized thioredoxin  (cytosol)
   Genes: trxA [WP_005981050_1] or C4N20_RS01385 [WP_005981642_1] or (C4N20_RS07855 [WP_005978781_1] and C4N20_RS07860 [WP_005978783_1])

84. Ribonucleoside triphosphate reductase  ATP, EC 1.17.4.2
   ATP + Reduced thioredoxin → DATP + H2O + Oxidized thioredoxin  (cytosol)
   Genes: nrdD [WP_005977646_1]

85. Ribonucleoside-triphosphate reductase (ATP) (flavodoxin)
   ATP + Flavodoxin (reduced) - obsolete → DATP + H2O + Flavodoxin (oxidized) - obsolete  (cytosol)
   Genes: nrdD [WP_005977646_1] and C4N20_RS03985 [WP_005980640_1]

86. Ribonucleoside-triphosphate reductase (ATP) (flavodoxin)
   ATP + 2 Flavodoxin reduced + 2 H+ → DATP + 2 Flavodoxin semi oxidized + H2O  (cytosol)
   Genes: nrdD [WP_005977646_1] and C4N20_RS03985 [WP_005980640_1]

87. Ribonucleoside triphosphate reductase  GTP, EC 1.17.4.2
   GTP + Reduced thioredoxin → DGTP + H2O + Oxidized thioredoxin  (cytosol)
   Genes: nrdD [WP_005977646_1]

88. Ribonucleoside-triphosphate reductase (GTP) (flavodoxin)
   GTP + Flavodoxin (reduced) - obsolete → DGTP + H2O + Flavodoxin (oxidized) - obsolete  (cytosol)
   Genes: nrdD [WP_005977646_1] and C4N20_RS03985 [WP_005980640_1]

89. Ribonucleoside-triphosphate reductase (GTP) (flavodoxin)
   2 Flavodoxin reduced + GTP + 2 H+ → DGTP + 2 Flavodoxin semi oxidized + H2O  (cytosol)
   Genes: nrdD [WP_005977646_1] and C4N20_RS03985 [WP_005980640_1]

Genes: ade, C4N20_RS03830, C4N20_RS06785, tsaE, C4N20_RS16330, codA, cdd, C4N20_RS16160, cmk, gmk, C4N20_RS10390, C4N20_RS11980, C4N20_RS14420, C4N20_RS13280, C4N20_RS13005, C4N20_RS12935, WP_005978791.1, C4N20_RS08545, C4N20_RS05200, C4N20_RS05215, C4N20_RS04615, C4N20_RS03665, C4N20_RS06490, C4N20_RS06575, C4N20_RS08610, C4N20_RS06880, deoD, dut, hpt, C4N20_RS14810, yqeC, C4N20_RS15350, nadD, C4N20_RS15020, C4N20_RS04065, WP_005981919.1, rsgA, mazG, C4N20_RS02265, C4N20_RS01655, udp, trxA, C4N20_RS01385, C4N20_RS07855, C4N20_RS07860, nrdD, C4N20_RS03985, thyA, pyrH, upp, C4N20_RS14820